Glycerophospholipid metabolism in an organism or community that the file does not name
Subsystem of E_eligens (behzadk/ParaGEM), a genome-scale metabolic model of an organism or community that the file does not name. It holds 95 reactions and 12 genes.
The model file names no subsystems; reactions are grouped by the subsystem or pathway that their identifiers have in BiGG, VMH, KEGG or MetaCyc, so a group may be only a fragment of its pathway.

1. 2-acyl-glycerophospho-ethanolamine acyltransferase (n-C14:0)
   2-Acyl-sn-glycero-3-phosphoethanolamine (n-C14:0) + ATP + Tetradecanoate (n-C14:0) => AMP + Phosphatidylethanolamine (ditetradecanoyl, n-C14:0) + Diphosphate  (cytosol)
   Genes: ACR73476_1

2. 2-acyl-glycerophospho-ethanolamine acyltransferase (n-C18:0), EC 2.3.1.40
   2-Acyl-sn-glycero-3-phosphoethanolamine (n-C18:0) + ATP + Octadecanoate (n-C18:0) => AMP + Phosphatidylethanolamine (dioctadecanoyl, n-C18:0) + Diphosphate  (cytosol)
   Genes: ACR73476_1

3. 2-acyl-glycerophospho-ethanolamine acyltransferase (n-C18:1)
   2-Acyl-sn-glycero-3-phosphoethanolamine (n-C18:1) + ATP + Octadecenoate (n-C18:1) => AMP + Phosphatidylethanolamine (dioctadec-11-enoyl, n-C18:1) + Diphosphate  (cytosol)
   Genes: ACR73476_1

4. 2-acyl-glycerophospho-glycerol acyltransferase (n-C16:0)
   2-Acyl-sn-glycero-3-phosphoglycerol (n-C16:0) + ATP + Hexadecanoate (n-C16:0) => AMP + Phosphatidylglycerol (dihexadecanoyl, n-C16:0) + Diphosphate  (cytosol)
   Genes: ACR73476_1

5. 2-acyl-glycerophospho-glycerol acyltransferase (n-C16:1)
   2-Acyl-sn-glycero-3-phosphoglycerol (n-C16:1) + ATP + Hexadecenoate (n-C16:1) => AMP + Phosphatidylglycerol (dihexadec-9-enoyl, n-C16:1) + Diphosphate  (cytosol)
   Genes: ACR73476_1

6. 2-acyl-glycerophospho-glycerol acyltransferase (n-C18:0)
   2-Acyl-sn-glycero-3-phosphoglycerol (n-C18:0) + ATP + Octadecanoate (n-C18:0) => AMP + Phosphatidylglycerol (dioctadecanoyl, n-C18:0) + Diphosphate  (cytosol)
   Genes: ACR73476_1

7. Diacylglycerol kinase (n-C14:0)
   1,2-Diacyl-sn-glycerol (ditetradecanoyl, n-C14:0) + ATP => ADP + H+ + 1,2-ditetradecanoyl-sn-glycerol 3-phosphate  (cytosol)

8. CDP-diacylglycerol synthetase (n-C14:0), EC 2.7.7.41
   CTP + H+ + 1,2-ditetradecanoyl-sn-glycerol 3-phosphate => CDP-1,2-ditetradecanoylglycerol + Diphosphate  (cytosol)
   Genes: ACR71859_1 or ACR71898_1

9. Phosphatidylglycerol synthase (n-C14:0)
   CDP-1,2-ditetradecanoylglycerol + Glycerol 3-phosphate => CMP + H+ + Phosphatidylglycerophosphate (ditetradecanoyl, n-C14:0)  (cytosol)
   Genes: ACR72123_1 or ACR73797_1

10. Phosphatidylglycerol phosphate phosphatase (n-C14:0)
   H2O + Phosphatidylglycerophosphate (ditetradecanoyl, n-C14:0) => Phosphatidylglycerol (ditetradecanoyl, n-C14:0) + Phosphate  (cytosol)

11. Diacylglycerol kinase (n-C14:1)
   1,2-Diacyl-sn-glycerol (ditetradec-7-enoyl, n-C14:1) + ATP => ADP + H+ + 1,2-ditetradec-7-enoyl-sn-glycerol 3-phosphate  (cytosol)

12. CDP-diacylglycerol synthetase (n-C14:1), EC 2.7.7.41
   CTP + H+ + 1,2-ditetradec-7-enoyl-sn-glycerol 3-phosphate => CDP-1,2-ditetradec-7-enoylglycerol + Diphosphate  (cytosol)
   Genes: ACR71859_1

13. Phosphatidylglycerol synthase (n-C14:1)
   CDP-1,2-ditetradec-7-enoylglycerol + Glycerol 3-phosphate => CMP + H+ + Phosphatidylglycerophosphate (ditetradec-7-enoyl, n-C14:1)  (cytosol)
   Genes: ACR73797_1

14. Phosphatidylglycerol phosphate phosphatase (n-C14:1)
   H2O + Phosphatidylglycerophosphate (ditetradec-7-enoyl, n-C14:1) => Phosphatidylglycerol (ditetradec-7-enoyl, n-C14:1) + Phosphate  (cytosol)

15. Diacylglycerol kinase (n-C16:1)
   1,2-Diacyl-sn-glycerol (dihexadec-9-enoyl, n-C16:1) + ATP => ADP + H+ + 1,2-dihexadec-9-enoyl-sn-glycerol 3-phosphate  (cytosol)

16. CDP-diacylglycerol synthetase (n-C16:1), EC 2.7.7.41
   CTP + H+ + 1,2-dihexadec-9-enoyl-sn-glycerol 3-phosphate => CDP-1,2-dihexadec-9-enoylglycerol + Diphosphate  (cytosol)
   Genes: ACR71859_1 or ACR71898_1

17. Phosphatidylglycerol synthase (n-C16:1), EC 2.7.8.5
   CDP-1,2-dihexadec-9-enoylglycerol + Glycerol 3-phosphate => CMP + H+ + Phosphatidylglycerophosphate (dihexadec-9-enoyl, n-C16:1)  (cytosol)
   Genes: ACR72123_1 or ACR73797_1

18. Phosphatidylserine syntase (n-C16:1), EC 2.7.8.8
   CDP-1,2-dihexadec-9-enoylglycerol + L-Serine => CMP + H+ + Phosphatidylserine (dihexadec-9-enoyl, n-C16:1)  (cytosol)

19. Phosphatidylserine decarboxylase (n-C16:1), EC 4.1.1.65
   H+ + Phosphatidylserine (dihexadec-9-enoyl, n-C16:1) => CO2 + Phosphatidylethanolamine (dihexadec-9enoyl, n-C16:1)  (cytosol)

20. Diacylglycerol kinase (n-C18:1)
   1,2-Diacyl-sn-glycerol (dioctadec-11-enoyl, n-C18:1) + ATP => ADP + H+ + 1,2-dioctadec-11-enoyl-sn-glycerol 3-phosphate  (cytosol)

21. CDP-diacylglycerol synthetase (n-C18:1), EC 2.7.7.41
   CTP + H+ + 1,2-dioctadec-11-enoyl-sn-glycerol 3-phosphate => CDP-1,2-dioctadec-11-enoylglycerol + Diphosphate  (cytosol)
   Genes: ACR71859_1 or ACR71898_1

22. Phosphatidylglycerol synthase (n-C18:1), EC 2.7.8.5
   CDP-1,2-dioctadec-11-enoylglycerol + Glycerol 3-phosphate => CMP + H+ + Phosphatidylglycerophosphate (dioctadec-11-enoyl, n-C18:1)  (cytosol)
   Genes: ACR72123_1 or ACR73797_1

23. Phosphatidylglycerol phosphate phosphatase (n-C18:1), EC 3.1.3.27
   H2O + Phosphatidylglycerophosphate (dioctadec-11-enoyl, n-C18:1) => Phosphatidylglycerol (dioctadec-11-enoyl, n-C18:1) + Phosphate  (cytosol)

24. Glycerophosphodiester phosphodiesterase (Glycerophosphoethanolamine), EC 3.1.4.46
   Sn-Glycero-3-phosphoethanolamine + H2O => Ethanolamine + Glycerol 3-phosphate + H+  (cytosol)
   Genes: ACR72270_1

25. Glycerol-3-phosphate acyltransferase (C12:0), EC 2.3.1.15
   Dodecanoyl-ACP (n-C12:0ACP) + Glycerol 3-phosphate => 1-dodecanoyl-sn-glycerol 3-phosphate + Acyl carrier protein  (cytosol)
   Genes: ACR72062_1

26. 1-tetradecanoyl-sn-glycerol 3-phosphate O-acyltransferase (n-C12:0), EC 2.3.1.51
   1-dodecanoyl-sn-glycerol 3-phosphate + Dodecanoyl-ACP (n-C12:0ACP) => Acyl carrier protein + 1,2-didodecanoyl-sn-glycerol 3-phosphate  (cytosol)
   Genes: ACR71202_1

27. CDP-diacylglycerol synthetase (n-C12:0), EC 2.7.7.41
   CTP + H+ + 1,2-didodecanoyl-sn-glycerol 3-phosphate => CDP-1,2-didodecanoylglycerol + Diphosphate  (cytosol)
   Genes: ACR71859_1 or ACR71898_1

28. Phosphatidylglycerol synthase (n-C12:0), EC 2.7.8.5
   CDP-1,2-didodecanoylglycerol + Glycerol 3-phosphate => CMP + H+ + Phosphatidylglycerophosphate (didodecanoyl, n-C12:0)  (cytosol)
   Genes: ACR72123_1 or ACR73797_1

29. Phosphatidylglycerol phosphate phosphatase (n-C14:0), EC 3.1.3.27
   H2O + Phosphatidylglycerophosphate (didodecanoyl, n-C12:0) => Phosphatidylglycerol (didodecanoyl, n-C12:0) + Phosphate  (cytosol)

30. Glycerol-3-phosphate acyltransferase (C14:0), EC 2.3.1.15
   Glycerol 3-phosphate + Myristoyl-ACP (n-C14:0ACP) => 1-tetradecanoyl-sn-glycerol 3-phosphate + Acyl carrier protein  (cytosol)
   Genes: ACR72062_1

31. 1-tetradecanoyl-sn-glycerol 3-phosphate O-acyltransferase (n-C14:0), EC 2.3.1.51
   1-tetradecanoyl-sn-glycerol 3-phosphate + Myristoyl-ACP (n-C14:0ACP) => Acyl carrier protein + 1,2-ditetradecanoyl-sn-glycerol 3-phosphate  (cytosol)
   Genes: ACR71202_1

32. Glycerol-3-phosphate acyltransferase (C16:0), EC 2.3.1.15
   Glycerol 3-phosphate + Palmitoyl-ACP (n-C16:0ACP) => 1-hexadecanoyl-sn-glycerol 3-phosphate + Acyl carrier protein  (cytosol)
   Genes: ACR72040_1 or ACR72062_1

33. 1-hexadecanoyl-sn-glycerol 3-phosphate O-acyltransferase (n-C16:0), EC 2.3.1.51
   1-hexadecanoyl-sn-glycerol 3-phosphate + Palmitoyl-ACP (n-C16:0ACP) => Acyl carrier protein + 1,2-dihexadecanoyl-sn-glycerol 3-phosphate  (cytosol)
   Genes: ACR71202_1

34. CDP-diacylglycerol synthetase (n-C16:0), EC 2.7.7.41
   CTP + H+ + 1,2-dihexadecanoyl-sn-glycerol 3-phosphate => CDP-1,2-dihexadecanoylglycerol + Diphosphate  (cytosol)
   Genes: ACR71859_1 or ACR71898_1

35. Phosphatidylglycerol synthase (n-C16:0), EC 2.7.8.5
   CDP-1,2-dihexadecanoylglycerol + Glycerol 3-phosphate => CMP + H+ + Phosphatidylglycerophosphate (dihexadecanoyl, n-C16:0)  (cytosol)
   Genes: ACR72123_1 or ACR73797_1

36. Phosphatidylserine syntase (n-C16:0), EC 2.7.8.8
   CDP-1,2-dihexadecanoylglycerol + L-Serine => CMP + H+ + Phosphatidylserine (dihexadecanoyl, n-C16:0)  (cytosol)

37. Phosphatidylserine decarboxylase (n-C16:0), EC 4.1.1.65
   H+ + Phosphatidylserine (dihexadecanoyl, n-C16:0) => CO2 + Phosphatidylethanolamine (dihexadecanoyl, n-C16:0)  (cytosol)

38. Glycerol-3-phosphate acyltransferase (C16:1), EC 2.3.1.15
   Glycerol 3-phosphate + Cis-hexadec-9-enoyl-[acyl-carrier protein] (n-C16:1) => 1-hexadec-9-enoyl-sn-glycerol 3-phosphate + Acyl carrier protein  (cytosol)
   Genes: ACR72040_1 or ACR72062_1

39. 1-hexadec-7-enoyl-sn-glycerol 3-phosphate O-acyltransferase (n-C16:1), EC 2.3.1.51
   1-hexadec-9-enoyl-sn-glycerol 3-phosphate + Cis-hexadec-9-enoyl-[acyl-carrier protein] (n-C16:1) => Acyl carrier protein + 1,2-dihexadec-9-enoyl-sn-glycerol 3-phosphate  (cytosol)
   Genes: ACR71202_1

40. Glycerol-3-phosphate acyltransferase (C18:0), EC 2.3.1.15
   Glycerol 3-phosphate + Octadecanoyl-ACP (n-C18:0ACP) => 1-octadecanoyl-sn-glycerol 3-phosphate + Acyl carrier protein  (cytosol)
   Genes: ACR72040_1 or ACR72062_1

41. 1-octadecanoyl-sn-glycerol 3-phosphate O-acyltransferase (n-C18:0), EC 2.3.1.51
   1-octadecanoyl-sn-glycerol 3-phosphate + Octadecanoyl-ACP (n-C18:0ACP) => Acyl carrier protein + 1,2-dioctadecanoyl-sn-glycerol 3-phosphate  (cytosol)
   Genes: ACR71202_1

42. CDP-diacylglycerol synthetase (n-C18:0), EC 2.7.7.41
   CTP + H+ + 1,2-dioctadecanoyl-sn-glycerol 3-phosphate => CDP-1,2-dioctadecanoylglycerol + Diphosphate  (cytosol)
   Genes: ACR71859_1 or ACR71898_1

43. Phosphatidylglycerol synthase (n-C18:0), EC 2.7.8.5
   CDP-1,2-dioctadecanoylglycerol + Glycerol 3-phosphate => CMP + H+ + Phosphatidylglycerophosphate (dioctadecanoyl, n-C18:0)  (cytosol)
   Genes: ACR72123_1 or ACR73797_1

44. Glycerol-3-phosphate acyltransferase (C18:1), EC 2.3.1.15
   Glycerol 3-phosphate + Cis-octadec-11-enoyl-[acyl-carrier protein] (n-C18:1) => 1-octadec-11-enoyl-sn-glycerol 3-phosphate + Acyl carrier protein  (cytosol)
   Genes: ACR72040_1 or ACR72062_1

45. 1-octadec-7-enoyl-sn-glycerol 3-phosphate O-acyltransferase (n-C18:1), EC 2.3.1.51
   1-octadec-11-enoyl-sn-glycerol 3-phosphate + Cis-octadec-11-enoyl-[acyl-carrier protein] (n-C18:1) => Acyl carrier protein + 1,2-dioctadec-11-enoyl-sn-glycerol 3-phosphate  (cytosol)
   Genes: ACR71202_1

46. Glycerol-3-phosphate dehydrogenase (NAD), EC 1.1.1.94
   Glycerol 3-phosphate + NAD+ <=> Dihydroxyacetone phosphate + H+ + NADH  (cytosol)
   Genes: ACR72039_1

47. Lysophospholipase L2 (2-acylglycerophosphoglycerol, n-C12:0)
   2-Acyl-sn-glycero-3-phosphoglycerol (n-C12:0) + H2O => Dodecanoate (n-C12:0) + Glycerophosphoglycerol + H+  (cytosol)

48. 2-acyl-glycerophospho-ethanolamine acyltransferase (n-C12:0)
   2-Acyl-sn-glycero-3-phosphoethanolamine (n-C12:0) + ATP + Dodecanoate (n-C12:0) => AMP + Phosphatidylethanolamine (didodecanoyl, n-C12:0) + Diphosphate  (cytosol)
   Genes: ACR73476_1

49. Glycerophosphodiester phosphodiesterase (Glycerophosphoglycerol), EC 3.1.4.46
   Glycerophosphoglycerol + H2O => Glycerol + Glycerol 3-phosphate + H+  (cytosol)
   Genes: ACR72270_1

50. Phosphatidylglycerol phosphate phosphatase (periplasm, n-C14:0), EC 3.1.3.27
   H2O + Phosphatidylglycerophosphate (didodecanoyl, n-C12:0) => Phosphatidylglycerol (didodecanoyl, n-C12:0) + Phosphate  (periplasm)

51. Cardiolipin synthase (periplasmic, n-C12:0)
   2 Phosphatidylglycerol (didodecanoyl, n-C12:0) <=> Cardiolipin (tetradodecanoyl, n-C12:0) + Glycerol  (periplasm)
   Genes: ACR71479_1 or ACR73801_1

52. Cardiolipin hydrolase (periplasm, n-C12:0)
   Cardiolipin (tetradodecanoyl, n-C12:0) + H2O => H+ + 1,2-didodecanoyl-sn-glycerol 3-phosphate + Phosphatidylglycerol (didodecanoyl, n-C12:0)  (periplasm)

53. Phospholipase A2 (phosphatidate, n-C12:0) (periplasm), EC 3.1.1.4
   H2O + 1,2-didodecanoyl-sn-glycerol 3-phosphate => 1-dodecanoyl-sn-glycerol 3-phosphate + Dodecanoate (n-C12:0) + H+  (periplasm)

54. Lysophospholipase L1 (2-acylglycerophosphotidate, n-C12:0) (periplasm), EC 3.1.1.5
   1-dodecanoyl-sn-glycerol 3-phosphate + H2O => Dodecanoate (n-C12:0) + Glycerol 3-phosphate + H+  (periplasm)

55. Phospholipase A1 (phosphatidylglycerol, n-C12:0) (periplasm)
   H2O + Phosphatidylglycerol (didodecanoyl, n-C12:0) => 2-Acyl-sn-glycero-3-phosphoglycerol (n-C12:0) + Dodecanoate (n-C12:0) + H+  (periplasm)

56. Cardiolipin synthase (periplasmic, n-C14:0)
   2 Phosphatidylglycerol (ditetradecanoyl, n-C14:0) <=> Cardiolipin (tetratetradecanoyl, n-C14:0) + Glycerol  (periplasm)
   Genes: ACR71479_1 or ACR73801_1

57. Cardiolipin hydrolase (periplasm, n-C14:0)
   Cardiolipin (tetratetradecanoyl, n-C14:0) + H2O => H+ + 1,2-ditetradecanoyl-sn-glycerol 3-phosphate + Phosphatidylglycerol (ditetradecanoyl, n-C14:0)  (periplasm)

58. Phosphatidate phosphatase (periplasmic, n-C14:0)
   H2O + 1,2-ditetradecanoyl-sn-glycerol 3-phosphate => 1,2-Diacyl-sn-glycerol (ditetradecanoyl, n-C14:0) + Phosphate  (periplasm)

59. Phospholipase A2 (phosphatidate, n-C14:0) (periplasm), EC 3.1.1.4
   H2O + 1,2-ditetradecanoyl-sn-glycerol 3-phosphate => 1-tetradecanoyl-sn-glycerol 3-phosphate + H+ + Tetradecanoate (n-C14:0)  (periplasm)

60. Lysophospholipase L1 (2-acylglycerophosphotidate, n-C14:0) (periplasm), EC 3.1.1.5
   1-tetradecanoyl-sn-glycerol 3-phosphate + H2O => Glycerol 3-phosphate + H+ + Tetradecanoate (n-C14:0)  (periplasm)

61. Cardiolipin synthase (periplasmic, n-C14:1)
   2 Phosphatidylglycerol (ditetradec-7-enoyl, n-C14:1) <=> Cardiolipin (tetratetradec-7-enoyl, n-C14:1) + Glycerol  (periplasm)
   Genes: ACR71479_1 or ACR73801_1

62. Cardiolipin hydrolase (periplasm, n-C14:1)
   Cardiolipin (tetratetradec-7-enoyl, n-C14:1) + H2O => H+ + 1,2-ditetradec-7-enoyl-sn-glycerol 3-phosphate + Phosphatidylglycerol (ditetradec-7-enoyl, n-C14:1)  (periplasm)

63. Phosphatidate phosphatase (periplasmic, n-C14:1)
   H2O + 1,2-ditetradec-7-enoyl-sn-glycerol 3-phosphate => 1,2-Diacyl-sn-glycerol (ditetradec-7-enoyl, n-C14:1) + Phosphate  (periplasm)

64. Cardiolipin synthase (periplasmic, n-C16:0)
   2 Phosphatidylglycerol (dihexadecanoyl, n-C16:0) <=> Cardiolipin (tetrahexadecanoyl, n-C16:0) + Glycerol  (periplasm)
   Genes: ACR71479_1 or ACR73801_1

65. Cardiolipin hydrolase (periplasm, n-C16:0)
   Cardiolipin (tetrahexadecanoyl, n-C16:0) + H2O => H+ + 1,2-dihexadecanoyl-sn-glycerol 3-phosphate + Phosphatidylglycerol (dihexadecanoyl, n-C16:0)  (periplasm)

66. Phospholipase A2 (phosphatidate, n-C16:0) (periplasm), EC 3.1.1.4
   H2O + 1,2-dihexadecanoyl-sn-glycerol 3-phosphate => 1-hexadecanoyl-sn-glycerol 3-phosphate + H+ + Hexadecanoate (n-C16:0)  (periplasm)

67. Lysophospholipase L1 (2-acylglycerophosphotidate, n-C16:0) (periplasm), EC 3.1.1.5
   1-hexadecanoyl-sn-glycerol 3-phosphate + H2O => Glycerol 3-phosphate + H+ + Hexadecanoate (n-C16:0)  (periplasm)

68. Phospholipase A1 (phosphatidylglycerol, n-C16:0) (periplasm)
   H2O + Phosphatidylglycerol (dihexadecanoyl, n-C16:0) => 2-Acyl-sn-glycero-3-phosphoglycerol (n-C16:0) + H+ + Hexadecanoate (n-C16:0)  (periplasm)

69. Cardiolipin synthase (periplasmic, n-C16:1)
   2 Phosphatidylglycerol (dihexadec-9-enoyl, n-C16:1) <=> Cardiolipin (tetrahexadec-9-enoyl, n-C16:1) + Glycerol  (periplasm)
   Genes: ACR71479_1 or ACR73801_1

70. Cardiolipin hydrolase (periplasm, n-C16:1)
   Cardiolipin (tetrahexadec-9-enoyl, n-C16:1) + H2O => H+ + 1,2-dihexadec-9-enoyl-sn-glycerol 3-phosphate + Phosphatidylglycerol (dihexadec-9-enoyl, n-C16:1)  (periplasm)

71. Phosphatidate phosphatase (periplasmic, n-C16:1)
   H2O + 1,2-dihexadec-9-enoyl-sn-glycerol 3-phosphate => 1,2-Diacyl-sn-glycerol (dihexadec-9-enoyl, n-C16:1) + Phosphate  (periplasm)

72. Phospholipase A2 (phosphatidate, n-C16:1) (periplasm)
   H2O + 1,2-dihexadec-9-enoyl-sn-glycerol 3-phosphate => 1-hexadec-9-enoyl-sn-glycerol 3-phosphate + H+ + Hexadecenoate (n-C16:1)  (periplasm)

73. Lysophospholipase L1 (2-acylglycerophosphotidate, n-C16:1) (periplasm)
   1-hexadec-9-enoyl-sn-glycerol 3-phosphate + H2O => Glycerol 3-phosphate + H+ + Hexadecenoate (n-C16:1)  (periplasm)

74. Phospholipase A1 (phosphatidylglycerol, n-C16:1) (periplasm)
   H2O + Phosphatidylglycerol (dihexadec-9-enoyl, n-C16:1) => 2-Acyl-sn-glycero-3-phosphoglycerol (n-C16:1) + H+ + Hexadecenoate (n-C16:1)  (periplasm)

75. Cardiolipin synthase (periplasmic, n-C18:0)
   2 Phosphatidylglycerol (dioctadecanoyl, n-C18:0) <=> Cardiolipin (tetraoctadecanoyl, n-C18:0) + Glycerol  (periplasm)
   Genes: ACR71479_1 or ACR73801_1

76. Cardiolipin hydrolase (periplasm, n-C18:0)
   Cardiolipin (tetraoctadecanoyl, n-C18:0) + H2O => H+ + 1,2-dioctadecanoyl-sn-glycerol 3-phosphate + Phosphatidylglycerol (dioctadecanoyl, n-C18:0)  (periplasm)

77. Phospholipase A2 (phosphatidate, n-C18:0) (periplasm), EC 3.1.1.4
   H2O + 1,2-dioctadecanoyl-sn-glycerol 3-phosphate => 1-octadecanoyl-sn-glycerol 3-phosphate + H+ + Octadecanoate (n-C18:0)  (periplasm)

78. Lysophospholipase L1 (2-acylglycerophosphotidate, n-C18:0) (periplasm), EC 3.1.1.5
   1-octadecanoyl-sn-glycerol 3-phosphate + H2O => Glycerol 3-phosphate + H+ + Octadecanoate (n-C18:0)  (periplasm)

79. Phospholipase A1 (phosphatidylglycerol, n-C18:0) (periplasm)
   H2O + Phosphatidylglycerol (dioctadecanoyl, n-C18:0) => 2-Acyl-sn-glycero-3-phosphoglycerol (n-C18:0) + H+ + Octadecanoate (n-C18:0)  (periplasm)

80. Cardiolipin synthase (periplasmic, n-C18:1)
   2 Phosphatidylglycerol (dioctadec-11-enoyl, n-C18:1) <=> Cardiolipin (tetraoctadec-11-enoyl, n-C18:1) + Glycerol  (periplasm)
   Genes: ACR71479_1 or ACR73801_1

81. Cardiolipin hydrolase (periplasm, n-C18:1)
   Cardiolipin (tetraoctadec-11-enoyl, n-C18:1) + H2O => H+ + 1,2-dioctadec-11-enoyl-sn-glycerol 3-phosphate + Phosphatidylglycerol (dioctadec-11-enoyl, n-C18:1)  (periplasm)

82. Phosphatidate phosphatase (periplasmic, n-C18:1)
   H2O + 1,2-dioctadec-11-enoyl-sn-glycerol 3-phosphate => 1,2-Diacyl-sn-glycerol (dioctadec-11-enoyl, n-C18:1) + Phosphate  (periplasm)

83. Phospholipase A2 (phosphatidate, n-C18:1) (periplasm)
   H2O + 1,2-dioctadec-11-enoyl-sn-glycerol 3-phosphate => 1-octadec-11-enoyl-sn-glycerol 3-phosphate + H+ + Octadecenoate (n-C18:1)  (periplasm)

84. Lysophospholipase L1 (2-acylglycerophosphotidate, n-C18:1) (periplasm)
   1-octadec-11-enoyl-sn-glycerol 3-phosphate + H2O => Glycerol 3-phosphate + H+ + Octadecenoate (n-C18:1)  (periplasm)

85. Phosphatidylglycerol phosphate phosphatase (periplasm, n-C14:0)
   H2O + Phosphatidylglycerophosphate (ditetradecanoyl, n-C14:0) => Phosphatidylglycerol (ditetradecanoyl, n-C14:0) + Phosphate  (periplasm)

86. Phosphatidylglycerol phosphate phosphatase (periplasm, n-C14:1)
   H2O + Phosphatidylglycerophosphate (ditetradec-7-enoyl, n-C14:1) => Phosphatidylglycerol (ditetradec-7-enoyl, n-C14:1) + Phosphate  (periplasm)

87. Phosphatidylglycerol phosphate phosphatase (periplasm, n-C16:0), EC 3.1.3.27
   H2O + Phosphatidylglycerophosphate (dihexadecanoyl, n-C16:0) => Phosphatidylglycerol (dihexadecanoyl, n-C16:0) + Phosphate  (periplasm)

88. Phosphatidylglycerol phosphate phosphatase (periplasm, n-C16:1), EC 3.1.3.27
   H2O + Phosphatidylglycerophosphate (dihexadec-9-enoyl, n-C16:1) => Phosphatidylglycerol (dihexadec-9-enoyl, n-C16:1) + Phosphate  (periplasm)

89. Phosphatidylglycerol phosphate phosphatase (periplasm, n-C18:0), EC 3.1.3.27
   H2O + Phosphatidylglycerophosphate (dioctadecanoyl, n-C18:0) => Phosphatidylglycerol (dioctadecanoyl, n-C18:0) + Phosphate  (periplasm)

90. Phosphatidylglycerol phosphate phosphatase (periplasm, n-C18:1), EC 3.1.3.27
   H2O + Phosphatidylglycerophosphate (dioctadec-11-enoyl, n-C18:1) => Phosphatidylglycerol (dioctadec-11-enoyl, n-C18:1) + Phosphate  (periplasm)

91. Phospholipase A1 (phosphatidylethanolamine, n-C12:0) (periplasm)
   H2O + Phosphatidylethanolamine (didodecanoyl, n-C12:0) => 2-Acyl-sn-glycero-3-phosphoethanolamine (n-C12:0) + Dodecanoate (n-C12:0) + H+  (periplasm)

92. Phospholipase A1 (phosphatidylethanolamine, n-C14:0) (periplasm)
   H2O + Phosphatidylethanolamine (ditetradecanoyl, n-C14:0) => 2-Acyl-sn-glycero-3-phosphoethanolamine (n-C14:0) + H+ + Tetradecanoate (n-C14:0)  (periplasm)

93. Phospholipase A1 (phosphatidylethanolamine, n-C18:0) (periplasm), EC 3.1.1.32
   H2O + Phosphatidylethanolamine (dioctadecanoyl, n-C18:0) => 2-Acyl-sn-glycero-3-phosphoethanolamine (n-C18:0) + H+ + Octadecanoate (n-C18:0)  (periplasm)

94. Phospholipase A1 (phosphatidylethanolamine, n-C18:1) (periplasm)
   H2O + Phosphatidylethanolamine (dioctadec-11-enoyl, n-C18:1) => 2-Acyl-sn-glycero-3-phosphoethanolamine (n-C18:1) + H+ + Octadecenoate (n-C18:1)  (periplasm)

95. Sulfite reductase
   5 H+ + 3 NADH + Sulfite => 3 H2O + Hydrogen sulfide + 3 NAD+  (cytosol)

Genes: ACR73476_1, ACR71202_1, ACR71479_1, ACR73801_1, ACR71859_1, ACR71898_1, ACR72062_1, ACR72040_1, ACR72039_1, ACR72270_1, ACR72123_1, ACR73797_1